Transport reactions in Homo sapiens (part 4 of 22)
Subsystem of blankName (saracardoso/Metabolic_Models), a genome-scale metabolic model of Homo sapiens. It holds 4034 reactions and 586 genes.

460. MAR05077
   alanine [extracellular] -> alanine [cytosol]
   Genes: (SLC7A8 and SLC3A2) or SLC7A2 or SLC7A5 or SLC36A1 or SLC7A10 or SLC7A1 or SLC43A1 or SLC7A7 or SLC7A3 or SLC43A2
   Evidence: PMID 12930836, 16288981, 911815, 10049700, 10574970, 11389679, 11557028, 11564694, 12824232, 14574404
   MetaNetX MNXR95704 Closed in the default model.

461. MAR05473
   alanine [cytosol] + glutamine [extracellular] -> alanine [extracellular] + glutamine [cytosol]
   Genes: SLC7A5 or SLC7A10 or SLC3A2
   Evidence: PMID 14770309, 14770310
   MetaNetX MNXR95689 Closed in the default model.

462. MAR05305
   alanine [extracellular] + Na+ [extracellular] -> alanine [cytosol] + Na+ [cytosol]
   Genes: SLC7A2 or SLC6A15 or SLC1A5 or SLC38A1 or SLC1A4 or SLC38A2 or SLC38A4 or SLC7A1 or SLC7A3 or SLC6A19 or SLC6A14
   Evidence: PMID 12845534, 10823827, 11452978, 15632147
   MetaNetX MNXR95692 Closed in the default model.

463. MAR05474
   alanine [cytosol] + serine [extracellular] -> alanine [extracellular] + serine [cytosol]
   Genes: SLC7A5
   Evidence: PMID 14770309, 14770310
   MetaNetX MNXR105516 Closed in the default model.

464. MAR05307
   alanine [extracellular] + H+ [cytosol] + 2 Na+ [extracellular] -> alanine [cytosol] + H+ [extracellular] + 2 Na+ [cytosol]
   Genes: SLC38A5 or SLC38A3
   MetaNetX MNXR95705 Closed in the default model.

465. MAR05475
   alanine [cytosol] + methionine [extracellular] -> alanine [extracellular] + methionine [cytosol]
   Genes: SLC7A5
   Evidence: PMID 14770309, 14770310
   MetaNetX MNXR105517 Closed in the default model.

466. MAR05602
   alanine [extracellular] + glycine [cytosol] + Na+ [extracellular] -> alanine [cytosol] + glycine [extracellular] + Na+ [cytosol]
   Genes: SLC7A6 or SLC7A5
   Evidence: PMID 14770309, 14770310
   MetaNetX MNXR105629

467. MAR05476
   alanine [cytosol] + tryptophan [extracellular] -> alanine [extracellular] + tryptophan [cytosol]
   Genes: SLC7A5
   Evidence: PMID 14770309, 14770310
   MetaNetX MNXR105518 Closed in the default model.

468. MAR05603
   alanine [extracellular] + glutamine [cytosol] + Na+ [extracellular] -> alanine [cytosol] + glutamine [extracellular] + Na+ [cytosol]
   Genes: SLC7A6 or SLC1A5
   Evidence: PMID 14770309, 14770310
   MetaNetX MNXR95688

469. MAR05477
   alanine [cytosol] + phenylalanine [extracellular] -> alanine [extracellular] + phenylalanine [cytosol]
   Genes: SLC7A5
   Evidence: PMID 14770309, 14770310
   MetaNetX MNXR105519 Closed in the default model.

470. MAR05604
   alanine [extracellular] + Na+ [extracellular] + serine [cytosol] -> alanine [cytosol] + Na+ [cytosol] + serine [extracellular]
   Genes: SLC7A6 or SLC1A5 or SLC1A4
   Evidence: PMID 14770309, 14770310
   MetaNetX MNXR95694

471. MAR05478
   alanine [cytosol] + tyrosine [extracellular] -> alanine [extracellular] + tyrosine [cytosol]
   Genes: SLC7A5
   Evidence: PMID 14770309, 14770310
   MetaNetX MNXR105520 Closed in the default model.

472. MAR05605
   alanine [extracellular] + methionine [cytosol] + Na+ [extracellular] -> alanine [cytosol] + methionine [extracellular] + Na+ [cytosol]
   Genes: SLC7A6 or SLC7A5
   Evidence: PMID 14770309, 14770310
   MetaNetX MNXR105630

473. MAR05479
   alanine [cytosol] + cysteine [extracellular] -> alanine [extracellular] + cysteine [cytosol]
   Genes: SLC7A5
   Evidence: PMID 14770309, 14770310
   MetaNetX MNXR105521 Closed in the default model.

474. MAR05606
   alanine [extracellular] + Na+ [extracellular] + tryptophan [cytosol] -> alanine [cytosol] + Na+ [cytosol] + tryptophan [extracellular]
   Genes: SLC7A6 or SLC7A5
   Evidence: PMID 14770309, 14770310
   MetaNetX MNXR105631

475. MAR05480
   alanine [cytosol] + leucine [extracellular] -> alanine [extracellular] + leucine [cytosol]
   Genes: SLC7A5
   Evidence: PMID 14770309, 14770310
   MetaNetX MNXR105522 Closed in the default model.

476. MAR05607
   alanine [extracellular] + Na+ [extracellular] + phenylalanine [cytosol] -> alanine [cytosol] + Na+ [cytosol] + phenylalanine [extracellular]
   Genes: SLC7A6 or SLC7A5
   Evidence: PMID 14770309, 14770310
   MetaNetX MNXR105632

477. MAR05481
   alanine [cytosol] + proline [extracellular] -> alanine [extracellular] + proline [cytosol]
   Genes: SLC7A5
   Evidence: PMID 14770309, 14770310
   MetaNetX MNXR105523 Closed in the default model.

478. MAR05608
   alanine [extracellular] + Na+ [extracellular] + tyrosine [cytosol] -> alanine [cytosol] + Na+ [cytosol] + tyrosine [extracellular]
   Genes: SLC7A6 or SLC7A5
   Evidence: PMID 14770309, 14770310
   MetaNetX MNXR105633

479. MAR05482
   alanine [cytosol] + asparagine [extracellular] -> alanine [extracellular] + asparagine [cytosol]
   Genes: SLC7A5
   Evidence: PMID 14770309, 14770310
   MetaNetX MNXR105524 Closed in the default model.

480. MAR05609
   alanine [extracellular] + cysteine [cytosol] + Na+ [extracellular] -> alanine [cytosol] + cysteine [extracellular] + Na+ [cytosol]
   Genes: SLC7A6 or SLC1A5 or SLC1A4
   Evidence: PMID 14770309, 14770310
   MetaNetX MNXR95683

481. MAR05483
   alanine [cytosol] + valine [extracellular] -> alanine [extracellular] + valine [cytosol]
   Genes: SLC7A5
   Evidence: PMID 14770309, 14770310
   MetaNetX MNXR105525 Closed in the default model.

482. MAR05610
   alanine [extracellular] + leucine [cytosol] + Na+ [extracellular] -> alanine [cytosol] + leucine [extracellular] + Na+ [cytosol]
   Genes: SLC7A6 or SLC7A5
   Evidence: PMID 14770309, 14770310
   MetaNetX MNXR105634

483. MAR05484
   alanine [cytosol] + threonine [extracellular] -> alanine [extracellular] + threonine [cytosol]
   Genes: SLC7A5
   Evidence: PMID 14770309, 14770310
   MetaNetX MNXR105526 Closed in the default model.

484. MAR05611
   alanine [extracellular] + Na+ [extracellular] + proline [cytosol] -> alanine [cytosol] + Na+ [cytosol] + proline [extracellular]
   Genes: SLC7A6 or SLC7A5
   Evidence: PMID 14770309, 14770310
   MetaNetX MNXR105635

485. MAR05485
   alanine [cytosol] + homoserine [extracellular] -> alanine [extracellular] + homoserine [cytosol]
   Genes: SLC7A5
   Evidence: PMID 14770309, 14770310
   MetaNetX MNXR105527 Closed in the default model.

486. MAR05612
   alanine [extracellular] + asparagine [cytosol] + Na+ [extracellular] -> alanine [cytosol] + asparagine [extracellular] + Na+ [cytosol]
   Genes: SLC7A6 or SLC1A5
   Evidence: PMID 14770309, 14770310
   MetaNetX MNXR95680

487. MAR05486
   alanine [cytosol] + isoleucine [extracellular] -> alanine [extracellular] + isoleucine [cytosol]
   Genes: SLC7A5
   Evidence: PMID 14770309, 14770310
   MetaNetX MNXR105528 Closed in the default model.

488. MAR05613
   alanine [extracellular] + Na+ [extracellular] + valine [cytosol] -> alanine [cytosol] + Na+ [cytosol] + valine [extracellular]
   Genes: SLC7A6 or SLC7A5
   Evidence: PMID 14770309, 14770310
   MetaNetX MNXR105636

489. MAR05587
   alanine [cytosol] + glycine [extracellular] + Na+ [extracellular] -> alanine [extracellular] + glycine [cytosol] + Na+ [cytosol]
   Genes: SLC7A6 or SLC7A5
   Evidence: PMID 14770309, 14770310
   MetaNetX MNXR105614

490. MAR05614
   alanine [extracellular] + Na+ [extracellular] + threonine [cytosol] -> alanine [cytosol] + Na+ [cytosol] + threonine [extracellular]
   Genes: SLC7A6 or SLC1A5 or SLC1A4
   Evidence: PMID 14770309, 14770310
   MetaNetX MNXR95700

491. MAR05618
   alanine [cytosol] + glutamine [extracellular] + Na+ [extracellular] -> alanine [extracellular] + glutamine [cytosol] + Na+ [cytosol]
   Genes: SLC7A6 or SLC1A5
   Evidence: PMID 14770309, 14770310
   MetaNetX MNXR100246

492. MAR05615
   alanine [extracellular] + homoserine [cytosol] + Na+ [extracellular] -> alanine [cytosol] + homoserine [extracellular] + Na+ [cytosol]
   Genes: SLC7A6 or SLC7A5
   Evidence: PMID 14770309, 14770310
   MetaNetX MNXR105637

493. MAR05633
   alanine [cytosol] + Na+ [extracellular] + serine [extracellular] -> alanine [extracellular] + Na+ [cytosol] + serine [cytosol]
   Genes: SLC7A6 or SLC1A5 or SLC1A4
   Evidence: PMID 14770309, 14770310
   MetaNetX MNXR104330

494. MAR05616
   alanine [extracellular] + isoleucine [cytosol] + Na+ [extracellular] -> alanine [cytosol] + isoleucine [extracellular] + Na+ [cytosol]
   Genes: SLC7A6 or SLC7A5
   Evidence: PMID 14770309, 14770310
   MetaNetX MNXR105638

495. MAR05648
   alanine [cytosol] + methionine [extracellular] + Na+ [extracellular] -> alanine [extracellular] + methionine [cytosol] + Na+ [cytosol]
   Genes: SLC7A6 or SLC7A5
   Evidence: PMID 14770309, 14770310
   MetaNetX MNXR105660

496. MAR05832
   alanine [extracellular] + lysine [cytosol] + Na+ [extracellular] -> alanine [cytosol] + lysine [extracellular] + Na+ [cytosol]
   Genes: SLC7A6
   Evidence: PMID 14770309, 14770310
   MetaNetX MNXR105829

497. MAR05663
   alanine [cytosol] + Na+ [extracellular] + tryptophan [extracellular] -> alanine [extracellular] + Na+ [cytosol] + tryptophan [cytosol]
   Genes: SLC7A6 or SLC7A5
   Evidence: PMID 14770309, 14770310
   MetaNetX MNXR105675

498. MAR05833
   alanine [extracellular] + arginine [cytosol] + Na+ [extracellular] -> alanine [cytosol] + arginine [extracellular] + Na+ [cytosol]
   Genes: SLC7A6
   Evidence: PMID 14770309, 14770310
   MetaNetX MNXR105830

499. MAR05678
   alanine [cytosol] + Na+ [extracellular] + phenylalanine [extracellular] -> alanine [extracellular] + Na+ [cytosol] + phenylalanine [cytosol]
   Genes: SLC7A6
   Evidence: PMID 14770309, 14770310
   MetaNetX MNXR105690

500. MAR05834
   alanine [extracellular] + Na+ [extracellular] + ornithine [cytosol] -> alanine [cytosol] + Na+ [cytosol] + ornithine [extracellular]
   Genes: SLC7A6
   Evidence: PMID 14770309, 14770310
   MetaNetX MNXR105831

501. MAR05693
   alanine [cytosol] + Na+ [extracellular] + tyrosine [extracellular] -> alanine [extracellular] + Na+ [cytosol] + tyrosine [cytosol]
   Genes: SLC7A6
   Evidence: PMID 14770309, 14770310
   MetaNetX MNXR105705

502. MAR05835
   alanine [extracellular] + histidine [cytosol] + Na+ [extracellular] -> alanine [cytosol] + histidine [extracellular] + Na+ [cytosol]
   Genes: SLC7A6
   Evidence: PMID 14770309, 14770310
   MetaNetX MNXR105832

503. MAR05708
   alanine [cytosol] + cysteine [extracellular] + Na+ [extracellular] -> alanine [extracellular] + cysteine [cytosol] + Na+ [cytosol]
   Genes: SLC7A6 or SLC1A5 or SLC1A4
   Evidence: PMID 14770309, 14770310
   MetaNetX MNXR96987

504. MAR05836
   alanine [extracellular] + citrulline [cytosol] + Na+ [extracellular] -> alanine [cytosol] + citrulline [extracellular] + Na+ [cytosol]
   Genes: SLC7A6
   Evidence: PMID 14770309, 14770310
   MetaNetX MNXR105833

505. MAR05723
   alanine [cytosol] + leucine [extracellular] + Na+ [extracellular] -> alanine [extracellular] + leucine [cytosol] + Na+ [cytosol]
   Genes: SLC7A6
   Evidence: PMID 14770309, 14770310
   MetaNetX MNXR105730

506. MAR06372
   alanine [extracellular] + H+ [extracellular] -> alanine [cytosol] + H+ [cytosol]
   Genes: SLC36A1 or SLC36A4 or SLC36A3 or SLC36A2
   Evidence: PMID 12748860
   MetaNetX MNXR95704 Closed in the default model.

507. MAR05738
   alanine [cytosol] + Na+ [extracellular] + proline [extracellular] -> alanine [extracellular] + Na+ [cytosol] + proline [cytosol]
   Genes: SLC7A6
   Evidence: PMID 14770309, 14770310
   MetaNetX MNXR105745

508. MAR09605
   alanine [extracellular] + H+ [cytosol] + Na+ [extracellular] -> alanine [cytosol] + H+ [extracellular] + Na+ [cytosol]
   Genes: SLC38A5

509. MAR05753
   alanine [cytosol] + asparagine [extracellular] + Na+ [extracellular] -> alanine [extracellular] + asparagine [cytosol] + Na+ [cytosol]
   Genes: SLC7A6 or SLC1A5
   Evidence: PMID 14770309, 14770310
   MetaNetX MNXR96052

510. Transport of Alanine by Y+Lat1 Or Y+Lat2 with Symporter of H
   alanine [extracellular] + arginine [cytosol] + H+ [extracellular] -> alanine [cytosol] + arginine [extracellular] + H+ [cytosol]
   Genes: (SLC7A6 and SLC3A2) or (SLC7A7 and SLC3A2)
   Evidence: PMID 11546643, 18195088
   MetaNetX MNXR95707

511. MAR05768
   alanine [cytosol] + Na+ [extracellular] + valine [extracellular] -> alanine [extracellular] + Na+ [cytosol] + valine [cytosol]
   Genes: SLC7A6
   Evidence: PMID 14770309, 14770310
   MetaNetX MNXR105770

512. Transport of Hydroxy-Proline
   alanine [extracellular] + Na+ [extracellular] + trans-4-hydroxy-L-proline [cytosol] -> alanine [cytosol] + Na+ [cytosol] + trans-4-hydroxy-L-proline [extracellular]
   Genes: SLC1A4
   Evidence: PMID 14502423, 17475673
   MetaNetX MNXR95021

513. MAR05783
   alanine [cytosol] + Na+ [extracellular] + threonine [extracellular] -> alanine [extracellular] + Na+ [cytosol] + threonine [cytosol]
   Genes: SLC7A6 or SLC1A5 or SLC1A4
   Evidence: PMID 14770309, 14770310
   MetaNetX MNXR104835

514. Alanine Transport by B0At3
   alanine [extracellular] + chloride [extracellular] + Na+ [extracellular] -> alanine [cytosol] + chloride [cytosol] + Na+ [cytosol]
   Genes: CLTRN and SLC6A18 Closed in the default model.

515. MAR05798
   alanine [cytosol] + homoserine [extracellular] + Na+ [extracellular] -> alanine [extracellular] + homoserine [cytosol] + Na+ [cytosol]
   Genes: SLC7A6
   Evidence: PMID 14770309, 14770310
   MetaNetX MNXR105795

516. MAR05441
   homoserine [cytosol] -> homoserine [extracellular]
   Genes: SLC43A1
   Evidence: PMID 12930836, 16288981, 911815, 10049700, 10574970, 11389679, 11557028, 11564694, 12824232, 14574404
   MetaNetX MNXR100678 Closed in the default model.

517. MAR05471
   glycine [cytosol] + homoserine [extracellular] -> glycine [extracellular] + homoserine [cytosol]
   Genes: SLC7A5
   Evidence: PMID 14770309, 14770310
   MetaNetX MNXR105514 Closed in the default model.

518. MAR05076
   glycine [extracellular] -> glycine [cytosol]
   Genes: (SLC7A8 and SLC3A2) or SLC7A2 or SLC7A5 or SLC36A1 or SLC7A10 or SLC7A1 or SLC43A1 or SLC7A7 or SLC6A18 or SLC7A3 or SLC43A2
   Evidence: PMID 12930836, 16288981, 911815, 10049700, 10574970, 11389679, 11557028, 11564694, 12824232, 14574404
   MetaNetX MNXR100368 Closed in the default model.

519. MAR05460
   glycine [cytosol] + serine [extracellular] -> glycine [extracellular] + serine [cytosol]
   Genes: SLC7A5 or SLC7A10 or SLC3A2
   Evidence: PMID 14770309, 14770310
   MetaNetX MNXR104342 Closed in the default model.

520. MAR05320
   glycine [extracellular] + Na+ [extracellular] -> glycine [cytosol] + Na+ [cytosol]
   Genes: SLC38A1 or SLC38A2 or SLC38A4 or SLC6A19 or SLC6A14
   Evidence: PMID 12845534, 10823827, 11452978, 15632147
   MetaNetX MNXR100351 Closed in the default model.

521. MAR05461
   glycine [cytosol] + methionine [extracellular] -> glycine [extracellular] + methionine [cytosol]
   Genes: SLC7A5
   Evidence: PMID 14770309, 14770310
   MetaNetX MNXR105506 Closed in the default model.

522. MAR05459
   glutamine [cytosol] + glycine [extracellular] -> glutamine [extracellular] + glycine [cytosol]
   Genes: SLC7A5
   Evidence: PMID 14770309, 14770310
   MetaNetX MNXR105505 Closed in the default model.

523. MAR05308
   glutamine [extracellular] + Na+ [extracellular] -> glutamine [cytosol] + Na+ [cytosol]
   Genes: SLC6A15 or SLC1A5 or SLC38A1 or SLC38A2 or SLC38A4 or SLC6A19 or SLC6A14
   Evidence: PMID 12845534, 10823827, 11452978, 15632147
   MetaNetX MNXR100261 Closed in the default model.

524. MAR05078
   glutamine [cytosol] -> glutamine [extracellular]
   Genes: (SLC7A8 and SLC3A2) or SLC7A2 or SLC7A5 or SLC36A1 or SLC7A1 or SLC43A1 or SLC7A7 or SLC7A3 or SLC43A2
   Evidence: PMID 12930836, 16288981, 911815, 10049700, 10574970, 11389679, 11557028, 11564694, 12824232, 14574404
   MetaNetX MNXR100259 Closed in the default model.

525. MAR05310
   glutamine [extracellular] + H+ [cytosol] + 2 Na+ [extracellular] -> glutamine [cytosol] + H+ [extracellular] + 2 Na+ [cytosol]
   Genes: SLC38A5 or SLC38A3
   MetaNetX MNXR100263 Closed in the default model.

526. MAR05487
   glutamine [cytosol] + serine [extracellular] -> glutamine [extracellular] + serine [cytosol]
   Genes: SLC7A5 or SLC7A10 or SLC3A2
   Evidence: PMID 14770309, 14770310
   MetaNetX MNXR104341 Closed in the default model.

527. MAR05492
   cysteine [cytosol] + glutamine [extracellular] <-> cysteine [extracellular] + glutamine [cytosol]
   Genes: (SLC7A10 and SLC3A2) or (SLC7A5 and SLC3A2)
   Evidence: PMID 14770309, 14770310
   MetaNetX MNXR97000

528. MAR05084
   cysteine [extracellular] -> cysteine [cytosol]
   Genes: (SLC7A8 and SLC3A2) or SLC7A2 or SLC7A5 or SLC36A1 or SLC7A10 or SLC7A1 or SLC43A1 or SLC7A7 or SLC7A3 or SLC43A2
   Evidence: PMID 12930836, 16288981, 911815, 10049700, 10574970, 11389679, 11557028, 11564694, 12824232, 14574404
   MetaNetX MNXR97029 Closed in the default model.

529. MAR05465
   cysteine [cytosol] + glycine [extracellular] <-> cysteine [extracellular] + glycine [cytosol]
   Genes: (SLC7A8 and SLC3A2) or SLC7A5
   Evidence: PMID 14770309, 14770310
   MetaNetX MNXR97001

530. MAR05534
   cysteine [cytosol] + phenylalanine [extracellular] <-> cysteine [extracellular] + phenylalanine [cytosol]
   Genes: SLC7A5 or ABCA1
   Evidence: PMID 14770309, 14770310
   MetaNetX MNXR97006

531. MAR05550
   cysteine [extracellular] + leucine [cytosol] -> cysteine [cytosol] + leucine [extracellular]
   Genes: SLC7A9 and SLC3A1
   Evidence: PMID 14770309, 14770310
   MetaNetX MNXR105581 Closed in the default model.

532. MAR05504
   cysteine [cytosol] + serine [extracellular] -> cysteine [extracellular] + serine [cytosol]
   Genes: SLC7A5
   Evidence: PMID 14770309, 14770310
   MetaNetX MNXR105543 Closed in the default model.

533. MAR05552
   asparagine [cytosol] + cysteine [extracellular] -> asparagine [extracellular] + cysteine [cytosol]
   Genes: SLC7A5
   Evidence: PMID 14770309, 14770310
   MetaNetX MNXR105583 Closed in the default model.

534. MAR05088
   asparagine [extracellular] -> asparagine [cytosol]
   Genes: (SLC7A8 and SLC3A2) or SLC7A2 or SLC7A5 or SLC36A1 or SLC7A1 or SLC43A1 or SLC7A7 or SLC7A3 or SLC43A2
   Evidence: PMID 12930836, 16288981, 911815, 10049700, 10574970, 11389679, 11557028, 11564694, 12824232, 14574404
   MetaNetX MNXR96069 Closed in the default model.

535. MAR05468
   asparagine [cytosol] + glycine [extracellular] -> asparagine [extracellular] + glycine [cytosol]
   Genes: SLC7A5
   Evidence: PMID 14770309, 14770310
   MetaNetX MNXR105512 Closed in the default model.

536. MAR05311
   asparagine [extracellular] + Na+ [extracellular] -> asparagine [cytosol] + Na+ [cytosol]
   Genes: SLC6A15 or SLC38A1 or SLC38A2 or SLC38A4 or SLC6A14
   Evidence: PMID 12845534, 10823827, 11452978, 15632147
   MetaNetX MNXR96057 Closed in the default model.

537. MAR05495
   asparagine [cytosol] + glutamine [extracellular] -> asparagine [extracellular] + glutamine [cytosol]
   Genes: SLC7A5
   Evidence: PMID 14770309, 14770310
   MetaNetX MNXR105535 Closed in the default model.

538. MAR05313
   asparagine [extracellular] + H+ [cytosol] + 2 Na+ [extracellular] -> asparagine [cytosol] + H+ [extracellular] + 2 Na+ [cytosol]
   Genes: SLC38A5 or SLC38A3
   MetaNetX MNXR96068 Closed in the default model.

539. MAR05507
   asparagine [cytosol] + serine [extracellular] -> asparagine [extracellular] + serine [cytosol]
   Genes: SLC7A5
   Evidence: PMID 14770309, 14770310
   MetaNetX MNXR105546 Closed in the default model.

540. MAR05528
   asparagine [cytosol] + tryptophan [extracellular] <-> asparagine [extracellular] + tryptophan [cytosol]
   Genes: SLC7A5 or ABCA1
   Evidence: PMID 14770309, 14770310
   MetaNetX MNXR105566

541. MAR05537
   asparagine [cytosol] + phenylalanine [extracellular] <-> asparagine [extracellular] + phenylalanine [cytosol]
   Genes: SLC7A5 or ABCA1
   Evidence: PMID 14770309, 14770310
   MetaNetX MNXR96058

542. MAR05752
   asparagine [extracellular] + glycine [cytosol] + Na+ [extracellular] -> asparagine [cytosol] + glycine [extracellular] + Na+ [cytosol]
   Genes: SLC7A6
   Evidence: PMID 14770309, 14770310
   MetaNetX MNXR105759

543. MAR05518
   asparagine [cytosol] + methionine [extracellular] -> asparagine [extracellular] + methionine [cytosol]
   Genes: SLC7A5
   Evidence: PMID 14770309, 14770310
   MetaNetX MNXR105556 Closed in the default model.

544. MAR05754
   asparagine [extracellular] + glutamine [cytosol] + Na+ [extracellular] -> asparagine [cytosol] + glutamine [extracellular] + Na+ [cytosol]
   Genes: SLC7A6 or SLC1A5
   Evidence: PMID 14770309, 14770310
   MetaNetX MNXR96055

545. MAR05545
   asparagine [cytosol] + tyrosine [extracellular] -> asparagine [extracellular] + tyrosine [cytosol]
   Genes: SLC7A5
   Evidence: PMID 14770309, 14770310
   MetaNetX MNXR105576 Closed in the default model.

546. MAR05755
   asparagine [extracellular] + Na+ [extracellular] + serine [cytosol] -> asparagine [cytosol] + Na+ [cytosol] + serine [extracellular]
   Genes: SLC7A6 or SLC1A5
   Evidence: PMID 14770309, 14770310
   MetaNetX MNXR96061

547. MAR05558
   asparagine [cytosol] + leucine [extracellular] -> asparagine [extracellular] + leucine [cytosol]
   Genes: SLC7A5
   Evidence: PMID 14770309, 14770310
   MetaNetX MNXR105589 Closed in the default model.

548. MAR05756
   asparagine [extracellular] + methionine [cytosol] + Na+ [extracellular] -> asparagine [cytosol] + methionine [extracellular] + Na+ [cytosol]
   Genes: SLC7A6
   Evidence: PMID 14770309, 14770310
   MetaNetX MNXR105760

549. MAR05563
   asparagine [cytosol] + proline [extracellular] -> asparagine [extracellular] + proline [cytosol]
   Genes: SLC7A5
   Evidence: PMID 14770309, 14770310
   MetaNetX MNXR105592 Closed in the default model.

550. MAR05757
   asparagine [extracellular] + Na+ [extracellular] + tryptophan [cytosol] -> asparagine [cytosol] + Na+ [cytosol] + tryptophan [extracellular]
   Genes: SLC7A6
   Evidence: PMID 14770309, 14770310
   MetaNetX MNXR105761

551. MAR05568
   asparagine [cytosol] + valine [extracellular] -> asparagine [extracellular] + valine [cytosol]
   Genes: SLC7A5
   Evidence: PMID 14770309, 14770310
   MetaNetX MNXR105597 Closed in the default model.

552. MAR05758
   asparagine [extracellular] + Na+ [extracellular] + phenylalanine [cytosol] -> asparagine [cytosol] + Na+ [cytosol] + phenylalanine [extracellular]
   Genes: SLC7A6
   Evidence: PMID 14770309, 14770310
   MetaNetX MNXR105762

553. MAR05569
   asparagine [cytosol] + threonine [extracellular] -> asparagine [extracellular] + threonine [cytosol]
   Genes: SLC7A5
   Evidence: PMID 14770309, 14770310
   MetaNetX MNXR105598 Closed in the default model.

554. MAR05759
   asparagine [extracellular] + Na+ [extracellular] + tyrosine [cytosol] -> asparagine [cytosol] + Na+ [cytosol] + tyrosine [extracellular]
   Genes: SLC7A6
   Evidence: PMID 14770309, 14770310
   MetaNetX MNXR105763

555. MAR05570
   asparagine [cytosol] + homoserine [extracellular] -> asparagine [extracellular] + homoserine [cytosol]
   Genes: SLC7A5
   Evidence: PMID 14770309, 14770310
   MetaNetX MNXR105599 Closed in the default model.

556. MAR05760
   asparagine [extracellular] + cysteine [cytosol] + Na+ [extracellular] -> asparagine [cytosol] + cysteine [extracellular] + Na+ [cytosol]
   Genes: SLC7A6 or SLC1A5
   Evidence: PMID 14770309, 14770310
   MetaNetX MNXR96054

557. MAR05571
   asparagine [cytosol] + isoleucine [extracellular] -> asparagine [extracellular] + isoleucine [cytosol]
   Genes: SLC7A5
   Evidence: PMID 14770309, 14770310
   MetaNetX MNXR105600 Closed in the default model.

558. MAR05761
   asparagine [extracellular] + leucine [cytosol] + Na+ [extracellular] -> asparagine [cytosol] + leucine [extracellular] + Na+ [cytosol]
   Genes: SLC7A6
   Evidence: PMID 14770309, 14770310
   MetaNetX MNXR105764

559. MAR05597
   asparagine [cytosol] + glycine [extracellular] + Na+ [extracellular] -> asparagine [extracellular] + glycine [cytosol] + Na+ [cytosol]
   Genes: SLC7A6 or SLC7A5
   Evidence: PMID 14770309, 14770310
   MetaNetX MNXR105624

560. MAR05762
   asparagine [extracellular] + Na+ [extracellular] + proline [cytosol] -> asparagine [cytosol] + Na+ [cytosol] + proline [extracellular]
   Genes: SLC7A6
   Evidence: PMID 14770309, 14770310
   MetaNetX MNXR105765

561. MAR05627
   asparagine [cytosol] + glutamine [extracellular] + Na+ [extracellular] -> asparagine [extracellular] + glutamine [cytosol] + Na+ [cytosol]
   Genes: SLC7A6 or SLC1A5
   Evidence: PMID 14770309, 14770310
   MetaNetX MNXR100247

562. MAR05763
   asparagine [extracellular] + Na+ [extracellular] + valine [cytosol] -> asparagine [cytosol] + Na+ [cytosol] + valine [extracellular]
   Genes: SLC7A6
   Evidence: PMID 14770309, 14770310
   MetaNetX MNXR105766

563. MAR05642
   asparagine [cytosol] + Na+ [extracellular] + serine [extracellular] -> asparagine [extracellular] + Na+ [cytosol] + serine [cytosol]
   Genes: SLC7A6 or SLC1A5
   Evidence: PMID 14770309, 14770310
   MetaNetX MNXR104331

564. MAR05764
   asparagine [extracellular] + Na+ [extracellular] + threonine [cytosol] -> asparagine [cytosol] + Na+ [cytosol] + threonine [extracellular]
   Genes: SLC7A6 or SLC1A5
   Evidence: PMID 14770309, 14770310
   MetaNetX MNXR96062

565. MAR05657
   asparagine [cytosol] + methionine [extracellular] + Na+ [extracellular] -> asparagine [extracellular] + methionine [cytosol] + Na+ [cytosol]
   Genes: SLC7A6 or SLC7A5
   Evidence: PMID 14770309, 14770310
   MetaNetX MNXR105669

566. MAR05765
   asparagine [extracellular] + homoserine [cytosol] + Na+ [extracellular] -> asparagine [cytosol] + homoserine [extracellular] + Na+ [cytosol]
   Genes: SLC7A6
   Evidence: PMID 14770309, 14770310
   MetaNetX MNXR105767

567. MAR05672
   asparagine [cytosol] + Na+ [extracellular] + tryptophan [extracellular] -> asparagine [extracellular] + Na+ [cytosol] + tryptophan [cytosol]
   Genes: SLC7A6 or SLC7A5
   Evidence: PMID 14770309, 14770310
   MetaNetX MNXR105684

568. MAR05766
   asparagine [extracellular] + isoleucine [cytosol] + Na+ [extracellular] -> asparagine [cytosol] + isoleucine [extracellular] + Na+ [cytosol]
   Genes: SLC7A6
   Evidence: PMID 14770309, 14770310
   MetaNetX MNXR105768

569. MAR05687
   asparagine [cytosol] + Na+ [extracellular] + phenylalanine [extracellular] -> asparagine [extracellular] + Na+ [cytosol] + phenylalanine [cytosol]
   Genes: SLC7A6
   Evidence: PMID 14770309, 14770310
   MetaNetX MNXR105699

570. MAR05882
   asparagine [extracellular] + lysine [cytosol] + Na+ [extracellular] -> asparagine [cytosol] + lysine [extracellular] + Na+ [cytosol]
   Genes: SLC7A6
   Evidence: PMID 14770309, 14770310
   MetaNetX MNXR105878

571. MAR05702
   asparagine [cytosol] + Na+ [extracellular] + tyrosine [extracellular] -> asparagine [extracellular] + Na+ [cytosol] + tyrosine [cytosol]
   Genes: SLC7A6
   Evidence: PMID 14770309, 14770310
   MetaNetX MNXR105714

572. MAR05883
   arginine [cytosol] + asparagine [extracellular] + Na+ [extracellular] -> arginine [extracellular] + asparagine [cytosol] + Na+ [cytosol]
   Genes: SLC7A6
   Evidence: PMID 14770309, 14770310
   MetaNetX MNXR105879

573. MAR05068
   arginine [extracellular] -> arginine [cytosol]
   Genes: SLC7A2 or SLC38A4 or SLC7A1 or SLC7A3
   Evidence: PMID 17466261, 7718542, 10049700, 10072483, 10391915, 10574970, 11004451, 11311135, 11389679, 11557028, 11564694, 11742812, 11827462, 12117417, 12824232, 14574404, 14770310, 7690540, 9751058, 9759917, 12883891, 16288981, 1904693, 4424190, 6432599, 9868191, 15465786, 16082501
   MetaNetX MNXR95951 Closed in the default model.

574. MAR05578
   arginine [cytosol] + lysine [extracellular] <-> arginine [extracellular] + lysine [cytosol]
   Genes: SLC7A6 or SLC7A5 or SLC3A2
   Evidence: PMID 14770309, 14770310
   MetaNetX MNXR95944

575. MAR05582
   arginine [cytosol] + ornithine [extracellular] <-> arginine [extracellular] + ornithine [cytosol]
   Genes: SLC7A6 or SLC7A5
   Evidence: PMID 14770309, 14770310
   MetaNetX MNXR95946

576. MAR05583
   arginine [cytosol] + histidine [extracellular] <-> arginine [extracellular] + histidine [cytosol]
   Genes: SLC7A6 or SLC7A5
   Evidence: PMID 14770309, 14770310
   MetaNetX MNXR105610

577. MAR05584
   arginine [cytosol] + citrulline [extracellular] <-> arginine [extracellular] + citrulline [cytosol]
   Genes: SLC7A6 or SLC7A5
   Evidence: PMID 14770309, 14770310
   MetaNetX MNXR105611

578. MAR05923
   arginine [extracellular] + glycine [cytosol] -> arginine [cytosol] + glycine [extracellular]
   Genes: SLC7A9 and SLC7A6 and SLC3A1
   Evidence: PMID 14770309, 14770310
   MetaNetX MNXR105919 Closed in the default model.

579. MAR05828
   arginine [cytosol] + glycine [extracellular] + Na+ [extracellular] -> arginine [extracellular] + glycine [cytosol] + Na+ [cytosol]
   Genes: SLC7A6
   Evidence: PMID 14770309, 14770310
   MetaNetX MNXR105825

580. MAR05924
   alanine [cytosol] + arginine [extracellular] -> alanine [extracellular] + arginine [cytosol]
   Genes: SLC7A9 and SLC7A6 and SLC3A1
   Evidence: PMID 14770309, 14770310
   MetaNetX MNXR105920 Closed in the default model.

581. MAR05838
   arginine [cytosol] + glutamine [extracellular] + Na+ [extracellular] -> arginine [extracellular] + glutamine [cytosol] + Na+ [cytosol]
   Genes: SLC7A6
   Evidence: PMID 14770309, 14770310
   MetaNetX MNXR105835

582. MAR05925
   arginine [extracellular] + glutamine [cytosol] -> arginine [cytosol] + glutamine [extracellular]
   Genes: SLC7A9 and SLC7A6 and SLC3A1
   Evidence: PMID 14770309, 14770310
   MetaNetX MNXR105921 Closed in the default model.

583. MAR05843
   arginine [cytosol] + Na+ [extracellular] + serine [extracellular] -> arginine [extracellular] + Na+ [cytosol] + serine [cytosol]
   Genes: SLC7A6
   Evidence: PMID 14770309, 14770310
   MetaNetX MNXR105839

584. MAR05926
   arginine [extracellular] + serine [cytosol] -> arginine [cytosol] + serine [extracellular]
   Genes: SLC7A9 and SLC7A6 and SLC3A1
   Evidence: PMID 14770309, 14770310
   MetaNetX MNXR105922 Closed in the default model.

585. MAR05848
   arginine [cytosol] + methionine [extracellular] + Na+ [extracellular] -> arginine [extracellular] + methionine [cytosol] + Na+ [cytosol]
   Genes: SLC7A6
   Evidence: PMID 14770309, 14770310
   MetaNetX MNXR105844

586. MAR05927
   arginine [extracellular] + methionine [cytosol] -> arginine [cytosol] + methionine [extracellular]
   Genes: SLC7A9 and SLC7A6 and SLC3A1
   Evidence: PMID 14770309, 14770310
   MetaNetX MNXR105923 Closed in the default model.

587. MAR05853
   arginine [cytosol] + Na+ [extracellular] + tryptophan [extracellular] -> arginine [extracellular] + Na+ [cytosol] + tryptophan [cytosol]
   Genes: SLC7A6
   Evidence: PMID 14770309, 14770310
   MetaNetX MNXR105849

588. MAR05928
   arginine [extracellular] + tryptophan [cytosol] -> arginine [cytosol] + tryptophan [extracellular]
   Genes: SLC7A9 and SLC7A6 and SLC3A1
   Evidence: PMID 14770309, 14770310
   MetaNetX MNXR105924 Closed in the default model.

589. MAR05858
   arginine [cytosol] + Na+ [extracellular] + phenylalanine [extracellular] -> arginine [extracellular] + Na+ [cytosol] + phenylalanine [cytosol]
   Genes: SLC7A6
   Evidence: PMID 14770309, 14770310
   MetaNetX MNXR105854

590. MAR05929
   arginine [extracellular] + phenylalanine [cytosol] -> arginine [cytosol] + phenylalanine [extracellular]
   Genes: SLC7A9 and SLC7A6 and SLC3A1
   Evidence: PMID 14770309, 14770310
   MetaNetX MNXR105925 Closed in the default model.

591. MAR05863
   arginine [cytosol] + Na+ [extracellular] + tyrosine [extracellular] -> arginine [extracellular] + Na+ [cytosol] + tyrosine [cytosol]
   Genes: SLC7A6
   Evidence: PMID 14770309, 14770310
   MetaNetX MNXR105859

592. MAR05930
   arginine [extracellular] + tyrosine [cytosol] -> arginine [cytosol] + tyrosine [extracellular]
   Genes: SLC7A9 and SLC7A6 and SLC3A1
   Evidence: PMID 14770309, 14770310
   MetaNetX MNXR105926 Closed in the default model.

593. MAR05868
   arginine [cytosol] + cysteine [extracellular] + Na+ [extracellular] -> arginine [extracellular] + cysteine [cytosol] + Na+ [cytosol]
   Genes: SLC7A6
   Evidence: PMID 14770309, 14770310
   MetaNetX MNXR105864

594. MAR05931
   arginine [extracellular] + cysteine [cytosol] -> arginine [cytosol] + cysteine [extracellular]
   Genes: SLC7A9 and SLC7A6 and SLC3A1
   Evidence: PMID 14770309, 14770310
   MetaNetX MNXR105927 Closed in the default model.

595. MAR05873
   arginine [cytosol] + leucine [extracellular] + Na+ [extracellular] -> arginine [extracellular] + leucine [cytosol] + Na+ [cytosol]
   Genes: SLC7A6 or SLC7A7 or SLC3A2
   Evidence: PMID 14770309, 14770310
   MetaNetX MNXR105869 Closed in the default model.

596. MAR05932
   arginine [extracellular] + leucine [cytosol] -> arginine [cytosol] + leucine [extracellular]
   Genes: SLC7A9 and SLC7A6 and SLC3A1
   Evidence: PMID 14770309, 14770310
   MetaNetX MNXR105928 Closed in the default model.

597. MAR05878
   arginine [cytosol] + Na+ [extracellular] + proline [extracellular] -> arginine [extracellular] + Na+ [cytosol] + proline [cytosol]
   Genes: SLC7A6
   Evidence: PMID 14770309, 14770310
   MetaNetX MNXR105874

598. MAR05933
   arginine [extracellular] + proline [cytosol] -> arginine [cytosol] + proline [extracellular]
   Genes: SLC7A9 and SLC7A6 and SLC3A1
   Evidence: PMID 14770309, 14770310
   MetaNetX MNXR105929 Closed in the default model.

599. MAR05888
   arginine [cytosol] + Na+ [extracellular] + valine [extracellular] -> arginine [extracellular] + Na+ [cytosol] + valine [cytosol]
   Genes: SLC7A6
   Evidence: PMID 14770309, 14770310
   MetaNetX MNXR105884

600. MAR05934
   arginine [extracellular] + asparagine [cytosol] -> arginine [cytosol] + asparagine [extracellular]
   Genes: SLC7A9 and SLC7A6 and SLC3A1
   Evidence: PMID 14770309, 14770310
   MetaNetX MNXR105930 Closed in the default model.

601. MAR05893
   arginine [cytosol] + Na+ [extracellular] + threonine [extracellular] -> arginine [extracellular] + Na+ [cytosol] + threonine [cytosol]
   Genes: SLC7A6
   Evidence: PMID 14770309, 14770310
   MetaNetX MNXR105889

602. MAR05935
   arginine [extracellular] + valine [cytosol] -> arginine [cytosol] + valine [extracellular]
   Genes: SLC7A9 and SLC7A6 and SLC3A1
   Evidence: PMID 14770309, 14770310
   MetaNetX MNXR105931 Closed in the default model.

603. MAR05898
   arginine [cytosol] + homoserine [extracellular] + Na+ [extracellular] -> arginine [extracellular] + homoserine [cytosol] + Na+ [cytosol]
   Genes: SLC7A6
   Evidence: PMID 14770309, 14770310
   MetaNetX MNXR105894

604. MAR05936
   arginine [extracellular] + threonine [cytosol] -> arginine [cytosol] + threonine [extracellular]
   Genes: SLC7A9 and SLC7A6 and SLC3A1
   Evidence: PMID 14770309, 14770310
   MetaNetX MNXR105932 Closed in the default model.

605. MAR05903
   arginine [cytosol] + isoleucine [extracellular] + Na+ [extracellular] -> arginine [extracellular] + isoleucine [cytosol] + Na+ [cytosol]
   Genes: SLC7A6
   Evidence: PMID 14770309, 14770310
   MetaNetX MNXR105899

606. MAR05937
   arginine [extracellular] + homoserine [cytosol] -> arginine [cytosol] + homoserine [extracellular]
   Genes: SLC7A9 and SLC7A6 and SLC3A1
   Evidence: PMID 14770309, 14770310
   MetaNetX MNXR105933 Closed in the default model.

607. MAR06299
   arginine [cytosol] + lysine [mitochondria] + H+ [inner mitochondria] -> arginine [mitochondria] + H+ [mitochondria] + lysine [cytosol]
   Genes: SLC25A2
   Evidence: PMID 14598172
   MetaNetX MNXR106275 Closed in the default model.

608. MAR06300
   arginine [mitochondria] + lysine [cytosol] + H+ [inner mitochondria] -> arginine [cytosol] + H+ [mitochondria] + lysine [mitochondria]
   Genes: SLC25A2
   Evidence: PMID 14598172
   MetaNetX MNXR106279 Closed in the default model.

609. MAR06308
   arginine [cytosol] + ornithine [mitochondria] + H+ [inner mitochondria] -> arginine [mitochondria] + H+ [mitochondria] + ornithine [cytosol]
   Genes: SLC25A15 or SLC25A2
   Evidence: PMID 14598172
   MetaNetX MNXR106283

610. MAR06307
   arginine [mitochondria] + ornithine [cytosol] + H+ [inner mitochondria] -> arginine [cytosol] + H+ [mitochondria] + ornithine [mitochondria]
   Genes: SLC25A15 or SLC25A2
   Evidence: PMID 14598172
   MetaNetX MNXR106280 Closed in the default model.

611. MAR06310
   arginine [cytosol] + histidine [mitochondria] + H+ [inner mitochondria] -> arginine [mitochondria] + H+ [mitochondria] + histidine [cytosol]
   Genes: SLC25A2
   Evidence: PMID 14598172
   MetaNetX MNXR106286 Closed in the default model.

612. MAR06309
   arginine [mitochondria] + H+ [cytosol] + histidine [cytosol] -> arginine [cytosol] + H+ [mitochondria] + histidine [mitochondria]
   Genes: SLC25A2
   Evidence: PMID 14598172
   MetaNetX MNXR100651 Closed in the default model.

613. MAR06312
   arginine [cytosol] + citrulline [mitochondria] + H+ [inner mitochondria] -> arginine [mitochondria] + citrulline [cytosol] + H+ [mitochondria]
   Genes: SLC25A2
   Evidence: PMID 14598172
   MetaNetX MNXR106290 Closed in the default model.

614. MAR06311
   arginine [mitochondria] + citrulline [cytosol] + H+ [cytosol] -> arginine [cytosol] + citrulline [mitochondria] + H+ [mitochondria]
   Genes: SLC25A2
   Evidence: PMID 14598172
   MetaNetX MNXR106281 Closed in the default model.